iECSE_1348 (pascalaldo/bigg_models_data): Exchange and demand reactions
Organism: an organism or community that the file does not name
219 reactions.

Boundary reactions, cytosol, leaves the system: p-Cresol; Aminoacetaldehyde; (2R,4S)-2-methyl-2,3,3,4-tetrahydroxytetrahydrofuran; Oxamate.

Boundary reactions, extracellular space, leaves the system: (R)-Propane-1,2-diol; (S)-Propane-1,2-diol; 1,4-alpha-D-glucan; 2',3'-Cyclic AMP; 2',3'-Cyclic CMP; 2',3'-Cyclic GMP; 2',3'-Cyclic UMP; 2,3-diaminopropionate; meso-2,6-Diaminoheptanedioate; 3,4-Dihydroxyphenylacetaldehyde; 3'-AMP; 3'-cmp; 3'-GMP; 3-hydroxycinnamic acid; 3-Hydroxypropanoate; 3-(3-hydroxy-phenyl)propionate; 3'-UMP; 5-Dehydro-D-gluconate; 5-Methylthio-D-ribose; L-alanine-D-glutamate; L-alanine-D-glutamate-meso-2,6-diaminoheptanedioate; L-alanine-D-glutamate-meso-2,6-diaminoheptanedioate-D-alanine; L-alanine-L-glutamate; N-Acetyl-D-galactosamine 1-phosphate; N-Acetyl-D-glucosamine 1-phosphate; N-Acetylmuramate; 4-Amino-4-deoxy-L-arabinose modified core oligosaccharide lipid A; O-Acetyl-L-serine; silver; Agmatine; beta-Alanine; D-Alanine; L-Alanine; D-Allose; N-Acetyl-D-glucosamine(anhydrous)N-Acetylmuramic acid; L-Arabinose; aerobactin minus Fe3; Aerobactin; L-Arginine; L-Ascorbate; L-Asparagine; L-Aspartate; Chloramphenicol; core oligosaccharide lipid A; core oligosaccharide lipid A diphosphate; coprogen; coprogen unloaded (no Fe(III)); D-Carnitine; Cu+; Hydrogen cyanide; D-Cysteine; L-Cysteine; Deoxyadenosine; dAMP; Decanoate (n-C10:0); dCMP; dGMP; Dihydroxyacetone; dIMP; doxorubicin; dUMP; (enterobacterial common antigen)x4 core oligosaccharide lipid A; phosphoethanolamine KDO(2)-lipid (A); Enterochelin; D-Fructose 6-phosphate; Fe(III)dicitrate; ferric 2,3-dihydroxybenzoylserine; Fe(III)hydroxamate; Fe(III)hydoxamate, unloaded; Ferrichrome minus Fe(III); Fe-enterobactin; ferroxamine; ferroxamine minus Fe(3); fructoselysine; L-Fucose; fusidic acid; D-Glucose 1-phosphate; sn-Glycero-3-phosphocholine; sn-Glycero-3-phosphoethanolamine; Glycerophosphoglycerol; sn-Glycero-3-phospho-1-inositol; Glycerophosphoserine; beta D-Galactose; alpha-D-Galactose 1-phosphate; D-Galactarate; D-Galactonate; L-Galactonate; D-Glucosamine 6-phosphate; GDP; D-Glucuronate 1-phosphate; L-Glutamine; L-Glutamate; D-Glyceraldehyde; (R)-Glycerate; Glycerol 2-phosphate; GMP; hepta-acylated core oligosaccharide lipid A (E. coli); hepta-acylated KDO(2)-lipid (A); Hexadecenoate (n-C16:1); L-Histidine; L-Homoserine; Hexanoate (n-C6:0); L-Idonate; L-Isoleucine; IMP; KDO(2)-lipid IV(A); D-Lactate; L-Lactate; L-Leucine; KDO(2)-lipid (A); cold adapted KDO(2)-lipid (A); Lipoate; L-Lysine; L-Lyxose; D-Malate; L-Malate; Maltopentaose; Maltotetraose; 2(alpha-D-Mannosyl)-D-glycerate; D-Methionine; L-Methionine; L-methionine-R-sulfoxide; L-Methionine Sulfoxide; minocycline; myo-Inositol hexakisphosphate; S-Methyl-L-methionine; novobiocin; (O16 antigen)x4 core oligosaccharide lipid A; Superoxide anion; octanoate (n-C8:0); Phenylacetaldehyde; L-Phenylalanine; (R)-Pantothenate; L-Proline; L-Prolinylglycine; psicoselysine; O-Phospho-L-serine; Quinate; alpha-D-Ribose 5-phosphate; rifampin; D-Ribose; D-Sorbitol; D-Serine; L-Serine; sulfur dioxide; D-tartrate; L-tartrate; Thiocyanate; L-Threonine; L-Threonine O-3-phosphate.

Boundary reactions, extracellular space, leaves the system: L-Tryptophan; tetradecenoate (n-C14:1); tetracycline; L-Tyrosine; Phosphotyrosine; UDP-N-acetyl-D-glucosamine; UDP-N-acetyl-D-galactosamine; UDPglucose; UDPgalactose; UDP-D-glucuronate; UMP; L-Valine; Xanthosine 5'-phosphate; D-Xylose; L-Xylulose; Ferrioxamine-B-fe; Ferrioxamine-B; tricarballylate; Trithionate; 4-Hydroxy-L-threonine; Undecaprenyl diphosphate galactose-rhamnose-mannose-abequose-acetyl; Ferrioxamine-E-fe; Ferrioxamine-E; 2-3-dihydroxybenzoylserine trimer; Salmochelin-S4; Salmochelin-S2-Fe-III; L-Cystine; 2-3-dihydroxybenzoylserine trimer-Fe-III; Salmochelin-S4-Fe-III; D-Glycerate-2-phosphate; Formamide; Membrane LPS mixture; Salmochelin-SX; 2-Aminoethylphosphonate; Isocitrate; Phosphoenolpyruvate; O-antigen-x20-core-oligosaccharide-lipid-A; residual-atoms-of-reaction-DMBZIDSYN; Salmochelin-S2; N-Ribosylnicotinamide; Aminoimidazole-riboside; 1-deoxy-D-xylulose; 3-Phospho-D-glycerate; Ferrioxamine-G-fe; Undecaprenyl diphosphate galactose-rhamnose-mannose-abequose; D-Tagatose; L-gulonate; Ferrioxamine-G; Ribitol; D-Arabitol; Iron; KO-KDO-LIPID A; 3 Hydroxyphenylacetic acid; 4 Hydroxyphenylacetic acid; 3 Nitrotyramine; 6 Aminopenicillanic acid; Penicillin G; O6 antigen x4 core oligosaccharide lipid A; D-Arabinose; 4-Hydroxyphenylacetate.

Boundary reactions, extracellular space, both ways: D-Glucose; selenite; tungstate.

Boundary reactions, extracellular space, closed by default: Chitobiose.

Boundary reactions, periplasm, leaves the system: 2 3 2'3' Tetrakis beta hydroxymyristoyl D glucosaminyl 1 6 beta D glucosamine 1 4' bisphosphate.